Transport in Paraclostridium bifermentans ATCC 638
Subsystem of EMBL GEMs Paraclostridium bifermentans ATCC 638, a genome-scale metabolic model of Paraclostridium bifermentans ATCC 638. It holds 87 reactions and 99 genes.
The model file names no subsystems; reactions are grouped by the subsystem or pathway that their identifiers have in BiGG, VMH, KEGG or MetaCyc, so a group may be only a fragment of its pathway.

- H+ [extracellular space] + 2 Hydroxymethyl phenol [extracellular space] <=> H+ [cytosol] + 2 Hydroxymethyl phenol [cytosol]. 2  hydroxymethyl phenol transport inout via proton symport, no gene assigned.
- 3'-AMP [extracellular space] + H+ [extracellular space] <=> H+ [cytosol] + 3'-AMP [cytosol]. 3  AMP transport inout via proton symport, no gene assigned.
- 3'-cmp [extracellular space] + H+ [extracellular space] <=> H+ [cytosol] + 3'-cmp [cytosol]. 3  CMP transport in via proton symport, no gene assigned.
- 3'-GMP [extracellular space] + H+ [extracellular space] <=> H+ [cytosol] + 3'-GMP [cytosol]. Guanosine 3  phsophate transport inout via proton symport, no gene assigned.
- 3'-UMP [extracellular space] + H+ [extracellular space] <=> H+ [cytosol] + 3'-UMP [cytosol]. 3  UMP transport in via proton symport, no gene assigned.
- 5-Methylthio-D-ribose [extracellular space] + H+ [extracellular space] <=> 5-Methylthio-D-ribose [cytosol] + H+ [cytosol]. 5 Methylthio D ribose transport inout via proton symport, no gene assigned.
- L Arabinitol [extracellular space] <=> L Arabinitol [cytosol]. L arabinitol transport via passive diffusion, no gene assigned.
- Phosphoenolpyruvate [cytosol] + N-Acetyl-D-glucosamine [extracellular space] => N-Acetyl-D-glucosamine 6-phosphate [cytosol] + Pyruvate [cytosol]. N-Acetyl-D-glucosamine transport via PEP:Pyr PTS, encoded by KXZ80_RS13375 and WP_021432659.1 and ptsP.
- Adenosine [extracellular space] + H+ [extracellular space] => Adenosine [cytosol] + H+ [cytosol]. Adenosine transport in via proton symport, encoded by KXZ80_RS08565.
- Phosphoenolpyruvate [cytosol] + Arbutin [extracellular space] => Arbutin 6-phosphate [cytosol] + Pyruvate [cytosol]. Arbutin transport via PEPPyr PTS, no gene assigned.
- Beta-Alanine [extracellular space] + H+ [extracellular space] => Beta-Alanine [cytosol] + H+ [cytosol]. Beta Alanine transport in via proton symport, encoded by KXZ80_RS12395.
- ATP [cytosol] + Calcium [cytosol] + H2O [cytosol] => ADP [cytosol] + H+ [cytosol] + Phosphate [cytosol] + Calcium [extracellular space]. Calcium efflux  via ABC system (EC 3.6.3, 3.6.3.8), encoded by KXZ80_RS05540.
- Calcium [cytosol] + H+ [extracellular space] <=> H+ [cytosol] + Calcium [extracellular space]. Calcium transport inout via proton antiporter, encoded by cax.
- ATP [cytosol] + Cadmium [cytosol] + H2O [cytosol] => ADP [cytosol] + H+ [cytosol] + Phosphate [cytosol] + Cadmium [extracellular space]. Cadmium transport out via ABC system (EC 3.6.3.46), encoded by KXZ80_RS08115 or WP_038284737.1.
- ATP [cytosol] + H2O [cytosol] + Cellulose (n=6 repeating units) [extracellular space] => ADP [cytosol] + H+ [cytosol] + Phosphate [cytosol] + Cellulose (n=6 repeating units) [cytosol]. Oligo-cellulose (6) transport via ABC system, no gene assigned.
- Phosphoenolpyruvate [cytosol] + Cellobiose [extracellular space] => Pyruvate [periplasm] + 6pgg c [cytosol]. Cellobiose transport via PEP:Pyr PTS, encoded by KXZ80_RS10255 or (KXZ80_RS02745 and KXZ80_RS10260).
- ATP [cytosol] + H2O [cytosol] + Choline [extracellular space] => ADP [cytosol] + Choline [cytosol] + H+ [cytosol] + Phosphate [cytosol]. Choline transport via ABC system, encoded by KXZ80_RS05350 and KXZ80_RS06430.
- ATP [cytosol] + Cu2+ [cytosol] + H2O [cytosol] => ADP [cytosol] + H+ [cytosol] + Phosphate [cytosol] + Cu2+ [extracellular space]. Copper export via ATPase (EC 3.6.3.4), encoded by WP_082435312.1.
- Cytidine [extracellular space] + H+ [extracellular space] => Cytidine [cytosol] + H+ [cytosol]. Cytidine transport in via proton symport, encoded by KXZ80_RS08565.
- D-Alanine [extracellular space] + H+ [extracellular space] <=> D-Alanine [cytosol] + H+ [cytosol]. D-alanine transport via proton symport, encoded by KXZ80_RS04480 or WP_021432598.1 or KXZ80_RS08725 or KXZ80_RS10700.
- Dodecanoate (n-C12:0) [periplasm] + H+ [periplasm] => Dodecanoate (n-C12:0) [cytosol] + H+ [cytosol]. Dodecanoate transport via proton symport, no gene assigned.
- ATP [cytosol] + H2O [cytosol] + Cys-Gly [extracellular space] => ADP [cytosol] + Cys-Gly [cytosol] + H+ [cytosol] + Phosphate [cytosol]. Dipeptide transport via ABC system  cgly, encoded by KXZ80_RS01345 and opp3C and KXZ80_RS01335 and WP_082435311.1.
- H+ [extracellular space] + D-Serine [extracellular space] <=> H+ [cytosol] + D-Serine [cytosol]. D-serine transport via proton symport, encoded by KXZ80_RS10700.
- Ethanolamine [extracellular space] + H+ [extracellular space] => Ethanolamine [cytosol] + H+ [cytosol]. Ethanolamine transport inout via proton symport, encoded by eutH.
- ATP [cytosol] + H2O [cytosol] + Fe2+ [extracellular space] => ADP [cytosol] + Fe2+ [cytosol] + H+ [cytosol] + Phosphate [cytosol]. Iron (II) transport via ABC system, encoded by obgE or feoB or (KXZ80_RS11030 and feoB) or (feoB and KXZ80_RS01640).
- Formate [extracellular space] + H+ [extracellular space] => Formate [cytosol] + H+ [cytosol]. Formate transport in via proton symport, encoded by KXZ80_RS01400.
- Phosphoenolpyruvate [cytosol] + D-Fructose [extracellular space] => D-Fructose 1-phosphate [cytosol] + Pyruvate [cytosol]. D-fructose transport via PEP:Pyr PTS, encoded by KXZ80_RS05515 or (KXZ80_RS13375 and KXZ80_RS05515 and ptsP).
- Fumarate [extracellular space] + H+ [extracellular space] <=> Fumarate [cytosol] + H+ [cytosol]. Fumarate reversible transport via symport, encoded by KXZ80_RS10225.
- Phosphoenolpyruvate [cytosol] + Galactitol [extracellular space] => Galactitol 1-phosphate [cytosol] + Pyruvate [cytosol]. Galactitol transport via PEP:Pyr PTS, no gene assigned.
- Phosphoenolpyruvate [cytosol] + D-Glucosamine [extracellular space] => D-Glucosamine 6-phosphate [cytosol] + Pyruvate [cytosol]. D-glucosamine transport via PEP:Pyr PTS, encoded by KXZ80_RS13375 and KXZ80_RS05695 and ptsP.
- D-Gluconate [extracellular space] + H+ [extracellular space] <=> D-Gluconate [cytosol] + H+ [cytosol]. D-gluconate transport via proton symport, reversible, encoded by KXZ80_RS01880.
- Phosphoenolpyruvate [cytosol] + D-Glucose [extracellular space] => D-Glucose 6-phosphate [cytosol] + Pyruvate [cytosol]. D-glucose transport via PEP:Pyr PTS, encoded by (KXZ80_RS06260 and KXZ80_RS14195) or (KXZ80_RS13375 and KXZ80_RS14195 and ptsP).
- D-Glucuronate [extracellular space] + H+ [extracellular space] <=> D-Glucuronate [cytosol] + H+ [cytosol]. D-glucuronate transport via proton symport, reversible, no gene assigned.
- ATP [cytosol] + H2O [cytosol] + L-Glutamate [extracellular space] => ADP [cytosol] + L-Glutamate [cytosol] + H+ [cytosol] + Phosphate [cytosol]. L-glutamate transport via ABC system (EC 3.6.3.21), encoded by KXZ80_RS00965 and KXZ80_RS00960.
- L-Glutamate [extracellular space] + H+ [extracellular space] <=> L-Glutamate [cytosol] + H+ [cytosol]. L glutamate transport via proton symport  reversible, encoded by KXZ80_RS04870 or gltS or KXZ80_RS09175 or WP_038285629.1.
- ATP [cytosol] + H2O [cytosol] + Beta-1,3/1,4-glucan (Barley, n=6, Glc beta1->3,4 Glc) [extracellular space] => ADP [cytosol] + H+ [cytosol] + Phosphate [cytosol] + Beta-1,3/1,4-glucan (Barley, n=6, Glc beta1->3,4 Glc) [cytosol]. Glucan transport via ATP transporter, no gene assigned.
- ATP [cytosol] + H2O [cytosol] + Beta-1,3/1,4-glucan (Barley, n=4, Glc beta1->3,4 Glc) [extracellular space] => ADP [cytosol] + H+ [cytosol] + Phosphate [cytosol] + Beta-1,3/1,4-glucan (Barley, n=4, Glc beta1->3,4 Glc) [cytosol]. Glucan transport via ATP transporter, no gene assigned.
- L-Glutamate [extracellular space] + Sodium [extracellular space] => L-Glutamate [cytosol] + Sodium [cytosol]. Na+/glutamate symport, encoded by KXZ80_RS04870 or KXZ80_RS02550 or WP_038285629.1.
- Glycerol 3-phosphate [extracellular space] + H+ [extracellular space] => Glycerol 3-phosphate [cytosol] + H+ [cytosol]. Glycerol 3 phosphate transport in via proton symport, encoded by glpT.
- ATP [cytosol] + H2O [cytosol] + Glycine betaine [extracellular space] => ADP [cytosol] + Glycine betaine [cytosol] + H+ [cytosol] + Phosphate [cytosol]. Glycine betaine transport via ABC system, encoded by KXZ80_RS05350 and KXZ80_RS06430.
- Glycine betaine [extracellular space] + H+ [extracellular space] <=> Glycine betaine [cytosol] + H+ [cytosol]. Glycine betaine transport via proton symport, reversible, encoded by KXZ80_RS06995 or WP_082435288.1.
- Glycerol [extracellular space] => Glycerol [cytosol]. Glycerol transport via uniport (facilitated diffusion), encoded by KXZ80_RS09790.
- H+ [extracellular space] + L-Histidine [extracellular space] <=> H+ [cytosol] + L-Histidine [cytosol]. L histidine reversible transport via proton symport, encoded by KXZ80_RS12395.
- H+ [extracellular space] + 4-Hydroxyphenylacetate [extracellular space] <=> H+ [cytosol] + 4-Hydroxyphenylacetate [cytosol]. Ydroxyphenylacetate transport in via proton symporter, no gene assigned.
- H+ [extracellular space] + Hydroquinone [extracellular space] <=> H+ [cytosol] + Hydroquinone [cytosol]. Hydroquinone transport inout via proton symport, no gene assigned.
- H+ [extracellular space] + L-Isoleucine [extracellular space] <=> H+ [cytosol] + L-Isoleucine [cytosol]. L isoleucine reversible transport via proton symport, encoded by brnQ or brnQ.
- H+ [extracellular space] + Myo-Inositol [extracellular space] <=> H+ [cytosol] + Myo-Inositol [cytosol]. Inositol transport in via proton symport, no gene assigned.
- ATP [cytosol] + H2O [cytosol] + Potassium [extracellular space] => ADP [cytosol] + H+ [cytosol] + Potassium [cytosol] + Phosphate [cytosol]. Potassium ABC transporter (EC 3.6.3.12), encoded by kdpB and kdpC and WP_038285455.1.
- ATP [cytosol] + H2O [cytosol] + Lactose [extracellular space] => ADP [cytosol] + H+ [cytosol] + Lactose [cytosol] + Phosphate [cytosol]. Lactose transport via ABC system (import), no gene assigned.
- H+ [extracellular space] + L-Leucine [extracellular space] <=> H+ [cytosol] + L-Leucine [cytosol]. L leucine reversible transport via proton symport, encoded by brnQ or brnQ.
- L-Leucine [periplasm] + Sodium [periplasm] <=> L-Leucine [cytosol] + Sodium [cytosol]. L-leucine transport in via sodium symport, encoded by brnQ.
- ATP [cytosol] + H2O [cytosol] + Laminaribiose [extracellular space] => ADP [cytosol] + H+ [cytosol] + Phosphate [cytosol] + Laminaribiose [cytosol]. Laminoribiose transport via ABC-transporter, no gene assigned.
- L-Lactate [cytosol] + Sodium [cytosol] + 2 H+ [extracellular space] + L-Malate [extracellular space] => 2 H+ [cytosol] + L-Malate [cytosol] + L-Lactate [extracellular space] + Sodium [extracellular space]. Malate HNa lactate antiporter, encoded by nhaC.
- H+ [extracellular space] + L-Malate [extracellular space] <=> H+ [cytosol] + L-Malate [cytosol]. L malate reversible transport via proton symport, encoded by KXZ80_RS10225.
- ATP [cytosol] + H2O [cytosol] + Maltoheptaose [extracellular space] => ADP [cytosol] + H+ [cytosol] + Maltoheptaose [cytosol] + Phosphate [cytosol]. MALTHPabc, no gene assigned.
- Phosphoenolpyruvate [cytosol] + D-Mannose [extracellular space] => D-Mannose 6-phosphate [cytosol] + Pyruvate [cytosol]. D-mannose transport via PEP:Pyr PTS, encoded by KXZ80_RS02200 or (KXZ80_RS13375 and ptsP and KXZ80_RS02200).
- ATP [cytosol] + H2O [cytosol] + Magnesium [extracellular space] => ADP [cytosol] + H+ [cytosol] + Magnesium [cytosol] + Phosphate [cytosol]. Magnesium transport via ABC system (EC 3.6.3.2), encoded by KXZ80_RS04790 or WP_021432663.1.
- Magnesium [extracellular space] => Magnesium [cytosol]. Magnesium transport in/out via permease (no H+), encoded by mgtE or KXZ80_RS07950 or prdR.
- H+ [extracellular space] + Mn2+ [extracellular space] => H+ [cytosol] + Mn2+ [cytosol]. Manganese transport in via proton symport, encoded by KXZ80_RS11700.
- ATP [cytosol] + H2O [cytosol] + Molybdate [extracellular space] => ADP [cytosol] + H+ [cytosol] + Molybdate [cytosol] + Phosphate [cytosol]. Molybdate transport via ABC system (EC 3.6.3.29), encoded by modA and KXZ80_RS11615 and modB.
- Sodium [cytosol] + 2 H+ [extracellular space] => 2 H+ [cytosol] + Sodium [extracellular space]. Sodium proton antiporter (H:NA is 2), encoded by KXZ80_RS09995 or WP_082435345.1.
- ATP [cytosol] + H2O [cytosol] + Nickel [extracellular space] => ADP [cytosol] + H+ [cytosol] + Nickel [cytosol] + Phosphate [cytosol]. Nickel transport via ABC system (EC 3.6.3.24), no gene assigned.
- H+ [periplasm] + Octadecanoate (n-C18:0) [periplasm] => H+ [cytosol] + Octadecanoate (n-C18:0) [cytosol]. Octadecanoate transport via proton symport, no gene assigned.
- H+ [periplasm] + Octadecenoate (n-C18:1) [periplasm] => H+ [cytosol] + Octadecenoate (n-C18:1) [cytosol]. Octadecenoate transport via proton symport, no gene assigned.
- ATP [cytosol] + H2O [cytosol] + Phosphate [extracellular space] => ADP [cytosol] + H+ [cytosol] + 2 Phosphate [cytosol]. Phosphate transport via ABC system (EC 3.6.3.27), encoded by pstB or (pstB and KXZ80_RS03710 and pstA and pstC).
- 3 Sodium [extracellular space] + Phosphate [extracellular space] => 3 Sodium [cytosol] + Phosphate [cytosol]. Phosphate transport in/out via three Na+ symporter, encoded by KXZ80_RS04560.
- ATP [cytosol] + H2O [cytosol] + L-Proline [extracellular space] => ADP [cytosol] + H+ [cytosol] + Phosphate [cytosol] + L-Proline [cytosol]. L-proline transport via ABC system, encoded by KXZ80_RS05350 and KXZ80_RS06430.
- H+ [extracellular space] + Raffinose [extracellular space] => H+ [cytosol] + Raffinose [cytosol]. Raffinose transport in via proton symport, no gene assigned.
- H+ [extracellular space] + Riboflavin [extracellular space] => H+ [cytosol] + Riboflavin [cytosol]. Riboflavin transport in via proton symport, encoded by KXZ80_RS15045.
- 3 H+ [cytosol] + Nicotinamide adenine dinucleotide [cytosol] + Ferredoxin (reduced form 4:2) [cytosol] => Nicotinamide adenine dinucleotide - reduced [cytosol] + 2 H+ [extracellular space] + Ferredoxin (oxidized form 4:2) [cytosol]. Ferredoxin:NAD oxidoreductase ( 2 protons traslocation), encoded by rsxA and rsxC and KXZ80_RS03095 and rsxE and KXZ80_RS03110 and WP_082435273.1.
- H+ [extracellular space] + Sulfate [extracellular space] => H+ [cytosol] + Sulfate [cytosol]. Sulfate transport in via proton symport, encoded by KXZ80_RS11445.
- ATP [cytosol] + H2O [cytosol] + Spermidine [extracellular space] => ADP [cytosol] + H+ [cytosol] + Phosphate [cytosol] + Spermidine [cytosol]. Spermidine transport via ABC system (EC 3.6.3.31), encoded by WP_021428547.1 and potA and WP_035118745.1 and KXZ80_RS02800.
- Sulfur [extracellular space] <=> Sulfur [cytosol]. Sulfur diffusion, spontaneous (no gene).
- Phosphoenolpyruvate [cytosol] + Sucrose [extracellular space] => Pyruvate [cytosol] + Sucrose 6-phosphate [cytosol]. Sucrose transport via PEP:Pyr PTS, encoded by KXZ80_RS13375 and KXZ80_RS11750 and ptsP.
- ATP [cytosol] + H2O [cytosol] + Thiamin [extracellular space] => ADP [cytosol] + H+ [cytosol] + Phosphate [cytosol] + Thiamin [cytosol]. Thiamine transport via ABC system, no gene assigned.
- H+ [extracellular space] + Thymidine [extracellular space] => H+ [cytosol] + Thymidine [cytosol]. Thymidine transport in via proton symport, encoded by KXZ80_RS08565.
- H+ [extracellular space] + L-Threonine [extracellular space] <=> H+ [cytosol] + L-Threonine [cytosol]. L threonine reversible transport via proton symport, encoded by KXZ80_RS13550.
- H+ [extracellular space] + L-Tryptophan [extracellular space] <=> H+ [cytosol] + L-Tryptophan [cytosol]. L tryptophan reversible transport via proton symport, encoded by KXZ80_RS15760.
- H+ [periplasm] + Tetradecanoate (n-C14:0) [periplasm] => H+ [cytosol] + Tetradecanoate (n-C14:0) [cytosol]. Tetradecanoate transport via proton symport, no gene assigned.
- H+ [extracellular space] + L-Valine [extracellular space] <=> H+ [cytosol] + L-Valine [cytosol]. L valine reversible transport via proton symport, encoded by brnQ or brnQ.
- H+ [extracellular space] + Xanthine [extracellular space] => H+ [cytosol] + Xanthine [cytosol]. Xanthine transport in via proton symport, encoded by KXZ80_RS09895 or KXZ80_RS02070.
- ATP [cytosol] + H2O [cytosol] + Co2+ [extracellular space] => ADP [cytosol] + Co2+ [cytosol] + H+ [cytosol] + Phosphate [cytosol]. Cobalt transport via ABC system, encoded by (KXZ80_RS02690 and KXZ80_RS02695) or (KXZ80_RS00745 and KXZ80_RS00740 and KXZ80_RS00735) or (KXZ80_RS14355 and cbiQ and KXZ80_RS14345).
- Co2+ [cytosol] <=> Co2+ [extracellular space]. Cobalt (Co+2) transport via diffusion (extracellular to cytoplasm), no gene assigned.
- H+ [extracellular space] + Nitrite [extracellular space] <=> H+ [cytosol] + Nitrite [cytosol]. Nitrite transport in via proton symport, reversible, encoded by KXZ80_RS16710.
- Nitrite [cytosol] + H+ [extracellular space] => H+ [cytosol] + Nitrite [extracellular space]. Nitrite transport out via proton antiport, encoded by KXZ80_RS16710.
- ATP [cytosol] + H2O [cytosol] + D-Ribose [extracellular space] => ADP [cytosol] + H+ [cytosol] + Phosphate [cytosol] + D-Ribose [cytosol]. D-ribose transport via ABC system (EC 3.6.3.17), encoded by (rbsA and rbsC and rbsD and rbsB) or (rbsC and rbsB and rbsD and KXZ80_RS14100).
- ATP [cytosol] + H2O [cytosol] + D-Ribose [cytosol] => ADP [cytosol] + H+ [cytosol] + Phosphate [cytosol] + D-Ribose [extracellular space]. D ribose transport out via ABC system, encoded by rbsC and rbsB and rbsD and KXZ80_RS14100.